One subsystem of AGORA2 Helicobacter pylori GAM263BFi, a genome-scale metabolic model of Helicobacter pylori GAM263BFi, version 2.01: 11 reactions and 10 genes.
Reactions are grouped by the subsystem they have in other AGORA2 strains.

- 5-Hydroxyisourate + Water <-> 5-Hydroxy-2-oxo-4-ureido-2,5-dihydro-1H-imidazole-5-carboxylate + proton in the cytoplasm. 5-Hydroxyisourate amidohydrolase, encoded by HMPREF1419_RS05860 or HMPREF1419_RS06630 or WP_000406721.1.
- Water + IMP -> Inosine + hydrogenphosphate in the cytoplasm. 5-Nucleotidase (IMP) (EC 3.1.3.5, 3.1.3.99), encoded by WP_001956349.1. Rhea 27721; KEGG R01126; MetaNetX MNXR102030.
- Inosine + hydrogenphosphate <-> Hypoxanthine + alpha-D-Ribose 1-phosphate in the cytoplasm. Purine-Nucleoside Phosphorylase (Inosine) (EC 2.4.2.1, 2.4.2.15), encoded by HMPREF1419_RS03510 or WP_000922971.1 or WP_000725443.1 or WP_000187737.1. Rhea 27649; KEGG R01863; MetaNetX MNXR103347.
- Deoxyinosine + hydrogenphosphate <-> 2-Deoxy-D-ribose 1-phosphate + Hypoxanthine in the cytoplasm. Purine-Nucleoside Phosphorylase (Deoxyinosine) (EC 2.4.2.1, 2.4.2.4), encoded by HMPREF1419_RS03510 or WP_000187737.1 or WP_000725443.1 or WP_000922971.1. Rhea 27753; KEGG R02748; MetaNetX MNXR103348.
- 2-deoxyadenosine + hydrogenphosphate <-> 2-Deoxy-D-ribose 1-phosphate + Adenine in the cytoplasm. Purine-Nucleoside Phosphorylase (Deoxyadenosine) (EC 2.4.2.1), encoded by HMPREF1419_RS03510 or WP_000922971.1 or WP_000725443.1 or WP_000187737.1. Rhea 27745; KEGG R02557; MetaNetX MNXR103344.
- Deoxyguanosine + hydrogenphosphate <-> 2-Deoxy-D-ribose 1-phosphate + Guanine in the cytoplasm. Purine-Nucleoside Phosphorylase (Deoxyguanosine) (EC 2.4.2.1, 2.4.2.4), encoded by HMPREF1419_RS03510 or WP_000187737.1 or WP_000922971.1 or WP_000725443.1. Rhea 27741; KEGG R01969; MetaNetX MNXR103346.
- Guanosine + hydrogenphosphate <-> Guanine + alpha-D-Ribose 1-phosphate in the cytoplasm. Purine-Nucleoside Phosphorylase (Guanosine) (EC 2.4.2.1, 2.4.2.15), encoded by HMPREF1419_RS03510 or WP_000922971.1 or WP_000725443.1 or WP_000187737.1. Rhea 13236; KEGG R02147; MetaNetX MNXR103345.
- Nebularine + hydrogenphosphate <-> Purine + alpha-D-Ribose 1-phosphate in the cytoplasm. Purine nucleoside:orthophosphate ribosyltransferase, encoded by WP_000187737.1 or WP_000922971.1 or WP_000725443.1.
- 5-Ureido-4-imidazole carboxylate + Water + 2 proton <-> 4-Amino-5-imidazolecarboxylic acid + Carbon dioxide + Ammonium in the cytoplasm. 5-Ureido-4-imidazole carboxylate hydrolase, encoded by HMPREF1419_RS09815.
- Water + Ureidoglycine <-> Ammonium + (-)-Ureidoglycolate in the cytoplasm. Ureidoglycine aminohydrolase (EC 3.5.3.26), encoded by HMPREF1419_RS09815. MetaNetX MNXR84385.
- Diphosphate + Xanthosine 5-phosphate <-> 5-Phospho-alpha-D-ribose 1-diphosphate + Xanthine in the cytoplasm. Xanthine phosphoribosyltransferase, reversible (EC 2.4.2.22, 2.4.2.8), encoded by HMPREF1419_RS09230. MetaNetX MNXR70076.

Subsystem: Purine catabolism